AGORA2 Acinetobacter baumannii AB 1595 8, a genome-scale metabolic model of Acinetobacter baumannii AB 1595 8: subsystems with one or two reactions

Polycyclic aromatic hydrocarbon degradation
1. Salicylate hydroxylase (EC 1.14.13.1)
   1-Hydroxy-2-naphthoate + 2 H+ + NADH + O2 -> 1,2-Naphthalenediol + CO2 + H2O + NAD+  (cytosol)
   Genes: B744_RS0116925
2. salicylate,NADH:oxygen oxidoreductase (1-hydroxylating, decarboxylating), EC 1.14.13.1
   H+ + NADH + O2 + Salicylic acid, o-Hydroxybenzoic acid -> Catechol + CO2 + H2O + NAD+  (cytosol)
   Genes: B744_RS0116925

Carbon fixation pathways in prokaryotes
1. 3-Hydroxypropionyl-CoA hydro-lyase
   3-hydroxypropanoyl-CoA(4-) <-> H2O + acryloyl-CoA(4-)  (cytosol)
   Genes: B744_RS0110275 or B744_RS0114165 or B744_RS0106390 or B744_RS0102340 or B744_RS0103000 or B744_RS0118895

Aminobenzoate degradation
1. 4-Nitrophenyl phosphate phosphohydrolase, EC 3.1.3.1, 3.1.3.2, 3.1.3.41
   4-nitrophenyl phosphate(2-) + H2O -> H+ + phosphate + 4-Hydroxynitrobenzene, p-Nitrophenol  (cytosol)
   Genes: B744_RS0110990

Phosphonate and phosphinate metabolism
1. 2 aminoethylphosphonate pyruvate transaminase, EC 2.6.1.37
   (2-Aminoethyl)phosphonate + Pyruvate -> L-alanine + Phosphonoacetaldehyde  (cytosol)
   Genes: B744_RS0114130

Ascorbate and aldarate metabolism
1. L-Arabinonate hydro-lyase, EC 4.2.1.25
   L-Arabinonate <-> 2-Dehydro-3-deoxy-L-pentonate + H2O  (cytosol)
   Genes: B744_RS0106860

Nucleotide sugar metabolism
1. Glucose-1-Phosphate Thymidylyltransferase, EC 2.7.7.24
   dTTP + D-Glucose 1-phosphate + H+ -> dTDP-glucose(2-) + Diphosphate  (cytosol)
2. DTDPglucose 4, 6-Dehydratase, EC 4.2.1.46
   dTDP-glucose(2-) -> dTDP-4-dehydro-6-deoxy-alpha-D-glucose(2-) + H2O  (cytosol)

Galactose metabolism
1. UTP-Glucose-1-Phosphate Uridylyltransferase, EC 2.7.7.9
   D-Glucose 1-phosphate + H+ + UTP <-> Diphosphate + UDPglucose  (cytosol)
   Genes: B744_RS0118750
2. UDPglucose 4-Epimerase, EC 5.1.3.2
   UDPglucose <-> UDP-D-galactose(2-)  (cytosol)
   Genes: B744_RS0118735 or B744_RS0107990

tRNA Charging
1. glutamyl-tRNA reductase, EC 1.2.1.70
   L-Glutamyl-tRNA(Glu) + H+ + NADPH -> L-Glutamate 1-semialdehyde + NADP+ + tRNA (Glu)  (cytosol)
   Genes: B744_RS0108075
2. Glutamyl-tRNA synthetase, EC 6.1.1.17
   ATP + L-glutamate + tRNA (Glu) -> AMP + L-Glutamyl-tRNA(Glu) + Diphosphate  (cytosol)
   Genes: B744_RS0105080

Miscellaneous
1. Carboxylic Acid Dissociation, EC 4.2.1.1
   CO2 + H2O <-> H+ + Bicarbonate  (cytosol)
   Genes: B744_RS0100860 or B744_RS0104955

Biosynthesis of siderophore group nonribosomal peptides
1. isochorismatase, EC 3.3.2.1
   H2O + Isochorismate -> 2,3-Dihydro-2,3-dihydroxybenzoate + Pyruvate  (cytosol)
   Genes: B744_RS0113455

Transport, extracellular
1. Indole-3-pyruvate decarboxylase, EC 4.1.1.43, 4.1.1.74
   H+ + Indolepyruvate <-> CO2 + indol-3-ylacetaldehyde  (cytosol)
   Genes: B744_RS0111360

Aminophosphonate metabolism
1. phosphonoacetaldehyde hydrolase, EC 3.11.1.1
   H2O + Phosphonoacetaldehyde -> Acetaldehyde + phosphate  (cytosol)
   Genes: B744_RS0114135

Oxidative phosphorylation
1. Inorganic Diphosphatase, EC 3.6.1.1
   H2O + Diphosphate -> H+ + 2 phosphate  (cytosol)
   Genes: B744_RS0100365

Starch and sucrose metabolism
1. alpha,alpha-trehalose-phosphate synthase (UDP-forming), EC 2.4.1.15
   D-Glucose 6-phosphate + UDPglucose -> H+ + alpha,alpha-Trehalose 6-phosphate + UDP  (cytosol)
   Genes: B744_RS0108235
2. trehalose-phosphatase, EC 3.1.3.12
   H2O + alpha,alpha-Trehalose 6-phosphate -> phosphate + Trehalose  (cytosol)
   Genes: B744_RS0108230